One subsystem of AGORA2 Alistipes nov ERR2221210, a genome-scale metabolic model of Alistipes nov ERR2221210, version 2.01: 12 reactions and 12 genes.

- ATP + 2-deoxy-D-ribose → 2-deoxy-D-ribose 5-phosphate(2-) + ADP + proton in the cytosol. Deoxyribokinase (EC 2.7.1.15), encoded by ERR2221210.contigs.RAST.CDS.1102.
- 2-deoxy-D-ribose 5-phosphate(2-) ⇌ Acetaldehyde + Glyceraldehyde 3-phosphate in the cytosol. 2-Deoxy-D-ribose-5-phosphate acetaldehyde-lyase (EC 4.1.2.4), encoded by ERR2221210.contigs.RAST.CDS.385.
- Glyceraldehyde 3-phosphate + Sedoheptulose 7-phosphate ⇌ D-Erythrose 4-phosphate + D-Fructose 6-phosphate in the cytosol. Transaldolase (EC 2.2.1.2), no gene assigned.
- Sedoheptulose 1,7-bisphosphate ⇌ Dihydroxyacetone phosphate + D-Erythrose 4-phosphate in the cytosol. Sedoheptulose 1,7-bisphosphate D-glyceraldehyde-3-phosphate-lyase (EC 4.1.2.13), encoded by ERR2221210.contigs.RAST.CDS.1348 or ERR2221210.contigs.RAST.CDS.149 or ERR2221210.contigs.RAST.CDS.418.
- D-Erythrose 4-phosphate + D-xylulose 5-phosphate(2-) ⇌ D-Fructose 6-phosphate + Glyceraldehyde 3-phosphate in the cytosol. Transketolase (EC 2.2.1.1), encoded by ERR2221210.contigs.RAST.CDS.905.
- alpha-D-Ribose 5-phosphate + D-xylulose 5-phosphate(2-) ⇌ Glyceraldehyde 3-phosphate + Sedoheptulose 7-phosphate in the cytosol. Transketolase (EC 2.2.1.1), encoded by ERR2221210.contigs.RAST.CDS.905.
- ATP + Sedoheptulose 7-phosphate → ADP + proton + Sedoheptulose 1,7-bisphosphate in the cytosol. ATPSedoheptulose 7-phosphate 1-phosphotransferase (EC 2.7.1.11), encoded by ERR2221210.contigs.RAST.CDS.217 or ERR2221210.contigs.RAST.CDS.1101.
- 6-phospho-D-glucono-1,5-lactone + Water → 6-Phospho-D-gluconate + proton in the cytosol. 6-Phosphogluconolactonase (EC 3.1.1.31), encoded by ERR2221210.contigs.RAST.CDS.146.
- ATP + D-ribose → ADP + proton + alpha-D-Ribose 5-phosphate in the cytosol. Ribokinase (EC 2.7.1.15), encoded by ERR2221210.contigs.RAST.CDS.1102.
- ATP + alpha-D-Ribose 5-phosphate ⇌ AMP + proton + 5-Phospho-alpha-D-ribose 1-diphosphate in the cytosol. Phosphoribosylpyrophosphate Synthetase (EC 2.7.6.1), encoded by ERR2221210.contigs.RAST.CDS.1984.
- alpha-D-Ribose 5-phosphate ⇌ D-ribulose 5-phosphate(2-) in the cytosol. Ribose-5-Phosphate Isomerase (EC 5.3.1.6), encoded by ERR2221210.contigs.RAST.CDS.152.
- D-ribulose 5-phosphate(2-) ⇌ D-xylulose 5-phosphate(2-) in the cytosol. Ribulose 5-Phosphate 3-Epimerase (EC 5.1.3.1), encoded by ERR2221210.contigs.RAST.CDS.237.

Subsystem: Pentose phosphate pathway